# Cardiolipin Biosynthesis CL(a-13:0/18:2(9Z,11Z)/i-22:0/i-17:0) (SMP0043619, PW044523)

Organism: Homo sapiens
Category: Disease

## Summary
Cardiolipin (CL) is an important component of the inner mitochondrial membrane where it constitutes about 20% of the total lipid composition. It is essential for the optimal function of numerous enzymes that are involved in mitochondrial energy metabolism. (Wikipedia) Cardiolipin biosynthesis occurs mainly in the mitochondria, but there also exists an alternative synthesis route for CDP-diacylglycerol that takes place in the endoplasmic reticulum. This second route may supplement this pathway. All membrane-localized enzymes are coloured dark green in the image. First, dihydroxyacetone phosphate (or glycerone phosphate) from glycolysis is used by the cytosolic enzyme glycerol-3-phosphate dehydrogenase [NAD(+)] to synthesize sn-glycerol 3-phosphate. Second, the mitochondrial outer membrane enzyme glycerol-3-phosphate acyltransferase esterifies an acyl-group to the sn-1 position of sn-glycerol 3-phosphate to form 1-acyl-sn-glycerol 3-phosphate (lysophosphatidic acid or LPA). Third, the enzyme 1-acyl-sn-glycerol-3-phosphate acyltransferase converts LPA into phosphatidic acid (PA or 1,2-diacyl-sn-glycerol 3-phosphate) by esterifying an acyl-group to the sn-2 position of the glycerol backbone. PA is then transferred to the inner mitochondrial membrane to continue cardiolipin synthesis. Fourth, magnesium-dependent phosphatidate cytidylyltransferase catalyzes the conversion of PA into CDP-diacylglycerol. Fifth, CDP-diacylglycerol--glycerol-3-phosphate 3-phosphatidyltransferase synthesizes phosphatidylglycerophosphate (PGP). Sixth, phosphatidylglycerophosphatase and protein-tyrosine phosphatase dephosphorylates PGP to form phosphatidylglycerol (PG). Last, cardiolipin synthase catalyzes the synthesis of cardiolipin by transferring a phosphatidyl group from a second CDP-diacylglycerol to PG. It requires a divalent metal cation cofactor. Newly synthesized cardiolipins undergo remodeling, a process carried out by the enzyme tafazzin. A mutated tafazzin gene disrupts this post-synthetic remodeling and causes Barth syndrome (BTHS), an X-linked human disease (PMID: 16973164). BTHS patients seem to lack acyl specificity and consequently, many potential cardiolipin species can exist (PMID: 16226238).

## Proteins
Phosphatidate cytidylyltransferase 2 (CDS2, O95674); Cardiolipin synthase (CRLS1, Q9UJA2); CDP-diacylglycerol--glycerol-3-phosphate 3-phosphatidyltransferase, mitochondrial (PGS1, Q32NB8); Glycerol-3-phosphate acyltransferase 1, mitochondrial (GPAM, Q9HCL2); Glycerol-3-phosphate dehydrogenase [NAD(+)], cytoplasmic (GPD1, P21695); Phosphatidylglycerophosphatase and protein-tyrosine phosphatase 1 (PTPMT1, Q8WUK0); 1-acyl-sn-glycerol-3-phosphate acyltransferase epsilon (AGPAT5, Q9NUQ2)

## Metabolites
(9Z,11Z)-Octadecadienoyl-CoA; Anteisotridecanoyl-CoA; CDP-DG(a-13:0/18:2(9Z,11Z)); CDP-DG(i-22:0/i-17:0); CL(a-13:0/18:2(9Z,11Z)/i-22:0/i-17:0); Coenzyme A; Cytidine monophosphate; Cytidine triphosphate; Dihydroxyacetone phosphate; Glycerol 3-phosphate; Hydrogen Ion; LPA(a-13:0/0:0); NAD; NADH; PA(a-13:0/18:2(9Z,11Z)); PG(a-13:0/18:2(9Z,11Z)); PGP(a-13:0/18:2(9Z,11Z)); Phosphate; Pyrophosphate; Water

## Steps
1. NADH + Dihydroxyacetone phosphate + Hydrogen Ion => NAD + Glycerol 3-phosphate; catalysed by Glycerol-3-phosphate dehydrogenase [NAD(+)], cytoplasmic (GPD1)
2. Anteisotridecanoyl-CoA + Glycerol 3-phosphate => Coenzyme A + LPA(a-13:0/0:0); catalysed by Glycerol-3-phosphate acyltransferase 1, mitochondrial (GPAM)
3. LPA(a-13:0/0:0) + (9Z,11Z)-Octadecadienoyl-CoA => Coenzyme A + PA(a-13:0/18:2(9Z,11Z)); catalysed by 1-acyl-sn-glycerol-3-phosphate acyltransferase epsilon (AGPAT5)
4. Cytidine triphosphate + PA(a-13:0/18:2(9Z,11Z)) => CDP-DG(a-13:0/18:2(9Z,11Z)) + Pyrophosphate; catalysed by Phosphatidate cytidylyltransferase 2 (CDS2); EC 2.7.7.41
5. CDP-DG(a-13:0/18:2(9Z,11Z)) + Glycerol 3-phosphate => Cytidine monophosphate + PGP(a-13:0/18:2(9Z,11Z)); catalysed by CDP-diacylglycerol--glycerol-3-phosphate 3-phosphatidyltransferase, mitochondrial (PGS1); EC 2.7.8.5
6. Water + PGP(a-13:0/18:2(9Z,11Z)) => PG(a-13:0/18:2(9Z,11Z)) + Phosphate; catalysed by Phosphatidylglycerophosphatase and protein-tyrosine phosphatase 1 (PTPMT1)
7. PG(a-13:0/18:2(9Z,11Z)) + CDP-DG(i-22:0/i-17:0) => Cytidine monophosphate + CL(a-13:0/18:2(9Z,11Z)/i-22:0/i-17:0); catalysed by Cardiolipin synthase (CRLS1)

## Linked pathways
Glycolysis via Dihydroxyacetone phosphate

## References
PMID 16678169, PMID 21173190, PMID 22409430, PMID 18238778, PMID 16460752, PMID 24549054, PMID 7772607, PMID 14702039, PMID 17974005